One subsystem of AGORA 1.03 Eubacterium limosum KIST612, a genome-scale metabolic model of Eubacterium limosum KIST612: 9 reactions and 10 genes.

reaction | equation | compartment | EC | gene rule | PMID
4-amino-5-hydroxymethyl-2-methylpyrimidine synthetase | 5-amino-1-(5-phospho-D-ribosyl)imidazole + Water => 4-Amino-5-hydroxymethyl-2-methylpyrimidine + glycolaldehyde + 0.5 O2 + hydrogenphosphate | cytosol | - | g.3647.peg.2281 or g.3647.peg.3771 or g.3647.peg.3472 | -
hydroxymethylpyrimidine kinase (ATP) | 4-Amino-5-hydroxymethyl-2-methylpyrimidine + ATP => 4-Amino-2-methyl-5-phosphomethylpyrimidine + ADP + proton | cytosol | 2.7.1.49 | 903814.3.peg.3096 | -
phosphomethylpyrimidine kinase | 4-Amino-2-methyl-5-phosphomethylpyrimidine + ATP => 2-Methyl-4-amino-5-hydroxymethylpyrimidine diphosphate + ADP | cytosol | 2.7.4.7 | 903814.3.peg.3096 | -
thiamine-phosphate diphosphorylase | 2-Methyl-4-amino-5-hydroxymethylpyrimidine diphosphate + 4-Methyl-5-(2-phosphoethyl)-thiazole + proton => Diphosphate + Thiamin monophosphate | cytosol | 2.5.1.3 | 903814.3.peg.3097 | -
4-amino-2-methyl-5-phosphomethylpyrimidine synthetase | 5-amino-1-(5-phospho-D-ribosyl)imidazole + Water + Nicotinamide adenine dinucleotide => 4-Amino-2-methyl-5-phosphomethylpyrimidine + 2 Formate + 3 proton + Nicotinamide adenine dinucleotide - reduced | cytosol | - | 903814.3.peg.3100 | -
thiazole phosphate synthesis | ATP + L-cysteine + 1-deoxy-D-xylulose 5-phosphate + L-tyrosine => 4-Hydroxy-benzyl alcohol + 4-Methyl-5-(2-phosphoethyl)-thiazole + L-alanine + AMP + carbon dioxide + Water + proton + Diphosphate | cytosol | - | 903814.3.peg.802 | -
Thiamin Pyrophosphokinase (Ec 2.7.6.2) | ATP + Thiamin => AMP + proton + Thiamine diphosphate | cytosol | 2.7.6.2 | g.3647.peg.2126 | -
thiaminase | Water + Thiamin => 4-Amino-5-hydroxymethyl-2-methylpyrimidine + 4-Methyl-5-(2-hydroxyethyl)-thiazole + proton | cytosol | 3.5.99.2 | g.3647.peg.3347 | -
hydroxyethylthiazole kinase | 4-Methyl-5-(2-hydroxyethyl)-thiazole + ATP => 4-Methyl-5-(2-phosphoethyl)-thiazole + ADP + proton | cytosol | 2.7.1.50 | g.3647.peg.2667 | -

Subsystem: Thiamine metabolism